A KEGG organism pathway
Organism: Streptomyces sp. MOE7 (Prokaryotes > Bacteria > Actinomycetota > Streptomyces) (part 6 of 9)
Projected from a reference pathway through KEGG orthologs, so not all of it need apply to this organism.

## Further reactions
  (S)-Malate <=> Glyoxylate. (S)-Malate + CoA <=> Acetyl-CoA + H2O + Glyoxylate (R00472, EC 2.3.3.9). Catalysed by malate synthase: STRMOE7_30470.
  Maleic acid <=> Fumarate (R01087, EC 5.2.1.1). Catalysed by maleate isomerase: STRMOE7_14660.
  L-Threonine <=> 2-Oxobutanoate. L-Threonine <=> 2-Oxobutanoate + Ammonia (R00996, EC 4.3.1.19). Catalysed by threonine dehydratase: STRMOE7_05100, STRMOE7_24575.
  (Gal)1 (GlcNAc)2 (S)1 <=> (Gal)1 (GlcNAc)1 (S)1. G13074 + H2O <=> G01391 + N-Acetyl-D-glucosamine (R07809, EC 3.2.1.52). Catalysed by hexosaminidase: STRMOE7_15290, STRMOE7_24115.
  (Gal)1 (GlcNAc)2 (S)2 <=> (Gal)1 (GlcNAc)1 (S)1. G13073 + H2O <=> G01391 + N-Acetyl-D-glucosamine 6-sulfate (R07810, EC 3.2.1.52). Catalysed by hexosaminidase: STRMOE7_15290, STRMOE7_24115.
  L-Cystathionine <=> L-Cysteine. L-Cystathionine + H2O <=> L-Cysteine + Ammonia + 2-Oxobutanoate (R01001, EC 4.4.1.1). Catalysed by cystathionine gamma-lyase: STRMOE7_20120.
  7,8-Dihydroneopterin 3'-triphosphate <=> 6-Pyruvoyltetrahydropterin. 7,8-Dihydroneopterin 3'-triphosphate <=> 6-Pyruvoyltetrahydropterin + Triphosphate (R04286, EC 4.2.3.12). Catalysed by 6-pyruvoyltetrahydropterin/6-carboxytetrahydropterin synthase: STRMOE7_33530.
  N-Acetyl-D-mannosamine 6-phosphate <=> N-Acetylneuraminate 9-phosphate. N-Acetylneuraminate 9-phosphate + Orthophosphate <=> N-Acetyl-D-mannosamine 6-phosphate + Phosphoenolpyruvate + H2O (R04435, EC 2.5.1.56). Catalysed by N-acetylneuraminate synthase: STRMOE7_24205.
  L-Tyrosine <=> Tyramine. L-Tyrosine <=> Tyramine + CO2 (R00736, EC 4.1.1.28). Catalysed by aromatic-L-amino-acid/L-tryptophan decarboxylase: STRMOE7_14900.
  Very-long-chain acyl-CoA <=> Very-long-chain alpha-carboxyacyl-CoA. ATP + Very-long-chain acyl-CoA + HCO3- <=> ADP + Orthophosphate + Very-long-chain alpha-carboxyacyl-CoA (R13256, EC 6.4.1.-). Catalysed by acetyl-CoA/propionyl-CoA/long-chain acyl-CoA carboxylase, biotin carboxylase, biotin carboxyl carrier protein: STRMOE7_24405; propionyl-CoA/long-chain acyl-CoA carboxylase carboxyl transferase subunit: STRMOE7_24455; acyl-CoA carboxylase epsilon subunit: STRMOE7_24450.
  L-Arginine <=> L-Ornithine + Urea. L-Arginine + H2O <=> L-Ornithine + Urea (R00551, EC 3.5.3.1). Catalysed by arginase: STRMOE7_31240.
  L-2-Aminoadipate <=> LysW-gamma-L-alpha-aminoadipate. L-2-Aminoadipate + alpha-Aminoadipate carrier protein LysW + ATP <=> LysW-gamma-L-alpha-aminoadipate + ADP + Orthophosphate (R09775, EC 6.3.2.43). Catalysed by [lysine-biosynthesis-protein LysW]---L-2-aminoadipate ligase: STRMOE7_34030.
  LysW-gamma-L-alpha-aminoadipyl 6-phosphate <=> LysW-gamma-L-alpha-aminoadipate 6-semialdehyde. LysW-gamma-L-alpha-aminoadipyl 6-phosphate + NADPH + H+ <=> LysW-gamma-L-alpha-aminoadipate 6-semialdehyde + NADP+ + Orthophosphate (R09777, EC 1.2.1.103). Catalysed by [amino group carrier protein]-6-phospho-L-2-aminoadipate/5-phospho-L-glutamate reductase: STRMOE7_34015.
  3-Oxopropanoate <=> Acetyl-CoA. 3-Oxopropanoate + CoA + NAD+ <=> Acetyl-CoA + CO2 + NADH + H+ (R00705, EC 1.2.1.18, 1.2.1.27). Catalysed by malonate-semialdehyde dehydrogenase (acetylating) / methylmalonate-semialdehyde dehydrogenase: STRMOE7_14260.
  3-Oxopropanoate <=> Acetyl-CoA. 3-Oxopropanoate + CoA + NADP+ <=> Acetyl-CoA + CO2 + NADPH + H+ (R00706, EC 1.2.1.18). Catalysed by malonate-semialdehyde dehydrogenase (acetylating) / methylmalonate-semialdehyde dehydrogenase: STRMOE7_14260.
  LysW-L-glutamyl 5-phosphate <=> LysW-L-glutamate 5-semialdehyde. LysW-L-glutamyl 5-phosphate + NADPH + H+ <=> LysW-L-glutamate 5-semialdehyde + NADP+ + Orthophosphate (R10931, EC 1.2.1.106). Catalysed by [amino group carrier protein]-6-phospho-L-2-aminoadipate/5-phospho-L-glutamate reductase: STRMOE7_34015.
  Octaketide bicyclic intermediate <=> (S)-Chiral alcohol. Octaketide bicyclic intermediate + NADPH + H+ <=> (S)-Chiral alcohol + NADP+ (R09306, EC 1.1.1.-). Catalysed by ketoreductase RED1: STRMOE7_32470.
  (S)-Chiral alcohol <=> (S)-Hemiketal (R09307). Catalysed by ketoreductase RED1: STRMOE7_32470.
  (S)-Hemiketal <=> (S)-DNPA. (S)-Hemiketal <=> (S)-DNPA + H2O (R09308, EC 4.2.1.-). Catalysed by ketoreductase RED1: STRMOE7_32470.
  5-Carboxymethyl-2-hydroxymuconate <=> 5-Carboxy-2-oxohept-3-enedioate (R04379, EC 5.3.3.10). Catalysed by 5-carboxymethyl-2-hydroxymuconate isomerase: STRMOE7_00875.
  (GalNAc)2 (GlcA)1 (S)1 <=> DWA-2. G13043 + H2O <=> DWA-2 + N-Acetylgalactosamine (R07824, EC 3.2.1.35). Catalysed by hyaluronoglucosaminidase: STRMOE7_14050.
  3-Aminopropanal <=> beta-Alanine. 3-Aminopropanal + NAD+ + H2O <=> beta-Alanine + NADH + H+ (R00904, EC 1.2.1.3). Catalysed by aldehyde dehydrogenase (NAD+): STRMOE7_09290, STRMOE7_12450, STRMOE7_21880, STRMOE7_24350, STRMOE7_31270.
  L-Aspartate <=> (2S)-2-Nitrobutanedioate. L-Aspartate + 3 NADPH + 3 H+ + 3 Oxygen <=> (2S)-2-Nitrobutanedioate + 3 NADP+ + 4 H2O (R12907, EC 1.14.13.248). Catalysed by L-aspartate N-monooxygenase (nitrosuccinate-forming): STRMOE7_12615.
  8-Amino-7-(carboxyamino)nonanoate <=> Dethiobiotin. 8-Amino-7-(carboxyamino)nonanoate + ATP <=> Dethiobiotin + ADP + Orthophosphate (R12934, EC 6.3.3.3). Catalysed by dethiobiotin synthetase: STRMOE7_33180, STRMOE7_34875.
  D-Glucose 1-phosphate <=> CDP-glucose. CTP + D-Glucose 1-phosphate <=> Diphosphate + CDP-glucose (R00956, EC 2.7.7.33). Catalysed by glucose-1-phosphate cytidylyltransferase: STRMOE7_01605.
  UDP-N-acetyl-alpha-D-glucosamine <=> UDP-N-acetyl-2-amino-2-deoxy-D-glucuronate. UDP-N-acetyl-alpha-D-glucosamine + 2 NAD+ + H2O <=> UDP-N-acetyl-2-amino-2-deoxy-D-glucuronate + 2 NADH + 2 H+ (R00421, EC 1.1.1.136). Catalysed by UDP-N-acetyl-D-glucosamine dehydrogenase: STRMOE7_17310.
  Decaprenol phosphate + UDP-N-acetyl-D-glucosamine <=> GlcNAc-pyrophosphoryldecaprenol. UDP-N-acetyl-D-glucosamine + Decaprenol phosphate <=> UMP + GlcNAc-pyrophosphoryldecaprenol (R12075, EC 2.7.8.35). Catalysed by UDP-GlcNAc:undecaprenyl-phosphate/decaprenyl-phosphate GlcNAc-1-phosphate transferase: STRMOE7_26285.
  1D-myo-Inositol 3-phosphate <=> myo-Inositol. 1D-myo-Inositol 3-phosphate + H2O <=> myo-Inositol + Orthophosphate (R01187, EC 3.1.3.25). Catalysed by myo-inositol-1(or 4)-monophosphatase: STRMOE7_00285, STRMOE7_28525.
  L-Arginine <=> Agmatine. L-Arginine <=> Agmatine + CO2 (R00566, EC 4.1.1.19). Catalysed by arginine decarboxylase: STRMOE7_36820.
  5-Hydroxy-L-tryptophan <=> Serotonin. 5-Hydroxy-L-tryptophan <=> Serotonin + CO2 (R02701, EC 4.1.1.28). Catalysed by aromatic-L-amino-acid/L-tryptophan decarboxylase: STRMOE7_14900.
  2-Oxo-2,3-dihydrofuran-5-acetate <=> 3-Oxoadipate. 2-Oxo-2,3-dihydrofuran-5-acetate + H2O <=> 3-Oxoadipate (R02991, EC 3.1.1.24). Catalysed by 3-oxoadipate enol-lactonase / 4-carboxymuconolactone decarboxylase: STRMOE7_29930, STRMOE7_30805.
  1-Acyl-sn-glycerol 3-phosphate <=> Phosphatidate. Phosphatidate + CoA <=> 1-Acyl-sn-glycerol 3-phosphate + Acyl-CoA (R02241, EC 2.3.1.51). Catalysed by 1-acyl-sn-glycerol-3-phosphate acyltransferase: STRMOE7_08405, STRMOE7_09635, STRMOE7_11415, STRMOE7_34995.
  2-Hydroxy-5-methyl-1-naphthoate <=> 2,7-Dihydroxy-5-methyl-1-naphthoate. 2-Hydroxy-5-methyl-1-naphthoate + 2 Reduced ferredoxin + 2 H+ + Oxygen <=> 2,7-Dihydroxy-5-methyl-1-naphthoate + 2 Oxidized ferredoxin + H2O (R10796, EC 1.14.15.31). Catalysed by 2-hydroxy-5-methyl-1-naphthoate 7-hydroxylase: STRMOE7_13470.
  7-Chloro-L-tryptophan <=> Monodechloroaminopyrrolnitrin. 7-Chloro-L-tryptophan + Oxygen <=> Monodechloroaminopyrrolnitrin + CO2 + 2 H2O (R11105). Catalysed by monodechloroaminopyrrolnitrin synthase: STRMOE7_28975.
  cis-4-Hydroxy-D-proline <=> 1-Pyrroline-4-hydroxy-2-carboxylate. cis-4-Hydroxy-D-proline + Acceptor <=> 1-Pyrroline-4-hydroxy-2-carboxylate + Reduced acceptor (R11428, EC 1.5.99.-). Catalysed by D-hydroxyproline dehydrogenase subunit beta: STRMOE7_04660; D-hydroxyproline dehydrogenase subunit alpha: STRMOE7_04650.
  1-Pyrroline-4-hydroxy-2-carboxylate <=> 2,5-Dioxopentanoate. 1-Pyrroline-4-hydroxy-2-carboxylate + H2O <=> 2,5-Dioxopentanoate + Ammonia (R02280, EC 3.5.4.22). Catalysed by 1-pyrroline-4-hydroxy-2-carboxylate deaminase: STRMOE7_04645.
  2,5-Dioxopentanoate <=> 2-Oxoglutarate. 2,5-Dioxopentanoate + NADP+ + H2O <=> 2-Oxoglutarate + NADPH + H+ (R00264, EC 1.2.1.3). Catalysed by aldehyde dehydrogenase (NAD+): STRMOE7_09290, STRMOE7_12450, STRMOE7_21880, STRMOE7_24350, STRMOE7_31270.
  L-Lysine <=> N6-Hydroxy-L-lysine. L-Lysine + Oxygen + NADPH + H+ <=> N6-Hydroxy-L-lysine + NADP+ + H2O (R00448, EC 1.14.13.59). Catalysed by lysine N6-hydroxylase: STRMOE7_14925.
  delta-Carotene <=> alpha-Carotene (R06962, EC 5.5.1.19). Catalysed by lycopene beta-cyclase: STRMOE7_36125.
  Prephenate <=> 3-(4-Hydroxyphenyl)pyruvate. Prephenate + NAD+ <=> 3-(4-Hydroxyphenyl)pyruvate + CO2 + NADH + H+ (R01728, EC 1.3.1.12). Catalysed by prephenate dehydrogenase: STRMOE7_00870, STRMOE7_09645.
  Benzaldehyde <=> Benzoate. Benzaldehyde + NAD+ + H2O <=> Benzoate + NADH + H+ (R01419, EC 1.2.1.28). Catalysed by benzaldehyde dehydrogenase (NAD): STRMOE7_29520.
  L-Ornithine <=> D-Ornithine (R00672, EC 5.1.1.10). Catalysed by amino-acid racemase: STRMOE7_01070.
  L-Arogenate <=> L-Phenylalanine. L-Arogenate <=> L-Phenylalanine + H2O + CO2 (R00691, EC 4.2.1.51, 4.2.1.91). Catalysed by cyclohexadienyl dehydratase: STRMOE7_30555; prephenate dehydratase: STRMOE7_20345.
  N-Acetyl-D-mannosamine <=> N-Acetylneuraminate. N-Acetylneuraminate + Orthophosphate <=> N-Acetyl-D-mannosamine + Phosphoenolpyruvate + H2O (R01804, EC 2.5.1.56). Catalysed by N-acetylneuraminate synthase: STRMOE7_24205.
  L-Glutamate 5-semialdehyde <=> L-Glutamate. L-Glutamate 5-semialdehyde + NADP+ + H2O <=> L-Glutamate + NADPH + H+ (R13148, EC 1.2.1.88). Catalysed by 1-pyrroline-5-carboxylate dehydrogenase: STRMOE7_27105.
  O-Acetyl-L-serine + Hydrogen sulfide <=> L-Cysteine. O-Acetyl-L-serine + Hydrogen sulfide <=> L-Cysteine + Acetate (R00897, EC 2.5.1.47). Catalysed by cysteine synthase: STRMOE7_07250.
  Nitrite <=> Ammonia. Ammonia + 3 NAD+ + 2 H2O <=> Nitrite + 3 NADH + 3 H+ (R00787, EC 1.7.1.15). Catalysed by nitrite reductase (NADH) large subunit: STRMOE7_13215; nitrite reductase (NADH) small subunit: STRMOE7_13220.
  Starch <=> D-Glucose 1-phosphate. Starch + Orthophosphate <=> Amylose + D-Glucose 1-phosphate (R02111, EC 2.4.1.1). Catalysed by 4-alpha-glucanotransferase: STRMOE7_14040.
  GDP-4-dehydro-6-deoxy-D-mannose <=> GDP-L-fucose. GDP-L-fucose + NADP+ <=> GDP-4-dehydro-6-deoxy-D-mannose + NADPH + H+ (R05692, EC 1.1.1.271). Catalysed by GDP-L-fucose synthase: STRMOE7_36085.
  Hexadecanoic acid <=> Palmitoyl-CoA. ATP + Hexadecanoic acid + CoA <=> AMP + Palmitoyl-CoA + Diphosphate (R01280, EC 6.2.1.3). Catalysed by long-chain-fatty-acid---CoA ligase: STRMOE7_04055, STRMOE7_06625, STRMOE7_09170, STRMOE7_11460, STRMOE7_13625, STRMOE7_14860, STRMOE7_18125, STRMOE7_31395, STRMOE7_32205.
  Ubiquinone + NADH + H+ => Ubiquinol + NAD+. Ubiquinone + NADH + H+ + 4 H+ <=> Ubiquinol + NAD+ + 4 H+ (R11945, EC 7.1.1.2). Catalysed by NADH-quinone oxidoreductase subunit A: STRMOE7_17865, STRMOE7_18025; NADH-quinone oxidoreductase subunit B: STRMOE7_17860, STRMOE7_18020; NADH-quinone oxidoreductase subunit D: STRMOE7_22025; NADH-quinone oxidoreductase subunit E: STRMOE7_18005; NADH-quinone oxidoreductase subunit F: STRMOE7_18000; NADH-quinone oxidoreductase subunit H: STRMOE7_17850, STRMOE7_17990; NADH-quinone oxidoreductase subunit I: STRMOE7_17845, STRMOE7_17985; NADH-quinone oxidoreductase subunit J: STRMOE7_17840, STRMOE7_17980; NADH-quinone oxidoreductase subunit K: STRMOE7_17835, STRMOE7_17975; NADH-quinone oxidoreductase subunit L: STRMOE7_17830, STRMOE7_17970; NADH-quinone oxidoreductase subunit M: STRMOE7_17825, STRMOE7_17965; NADH-quinone oxidoreductase subunit N: STRMOE7_17820, STRMOE7_17960.
  D-Ribose 5-phosphate <=> 5-Phospho-alpha-D-ribose 1-diphosphate. ATP + D-Ribose 5-phosphate <=> AMP + 5-Phospho-alpha-D-ribose 1-diphosphate (R01049, EC 2.7.6.1). Catalysed by ribose-phosphate pyrophosphokinase: STRMOE7_16225.
  D-Ribose 5-phosphate + D-Glyceraldehyde 3-phosphate + L-Glutamine <=> Pyridoxal phosphate. D-Ribose 5-phosphate + D-Glyceraldehyde 3-phosphate + L-Glutamine <=> Pyridoxal phosphate + L-Glutamate + 3 H2O + Orthophosphate (R10089, EC 4.3.3.6). Catalysed by pyridoxal 5'-phosphate synthase pdxS subunit: STRMOE7_08165; pyridoxal 5'-phosphate synthase pdxT subunit: STRMOE7_08160.
  2-Oxoadipate <=> Glutaryl-CoA. 2-Oxoadipate + CoA + NAD+ <=> Glutaryl-CoA + CO2 + NADH + H+ (R01933, EC 1.2.1.-). Catalysed by dihydrolipoyl dehydrogenase: STRMOE7_11690.
  Cadaverine <=> N-Hydroxycadaverine. Cadaverine + FADH2 + Oxygen <=> N-Hydroxycadaverine + FAD + H2O (R13598, EC 1.14.13.-). Catalysed by putrescine/cadaverine/1,3-diaminopropane N-hydroxylase: STRMOE7_09830.
  Malonyl-[acyl-carrier protein] + Hexadecanoyl-[acp] <=> 3-Oxostearoyl-[acp]. Hexadecanoyl-[acp] + Malonyl-[acyl-carrier protein] <=> 3-Oxostearoyl-[acp] + Acyl-carrier protein + CO2 (R07762, EC 2.3.1.179). Catalysed by 3-oxoacyl-[acyl-carrier-protein] synthase II: STRMOE7_12865, STRMOE7_19145, STRMOE7_28980, STRMOE7_33200, STRMOE7_34410.
  3-Oxostearoyl-[acp] <=> (3R)-3-Hydroxyoctadecanoyl-[acyl-carrier protein]. 3-Oxostearoyl-[acp] + NADPH + H+ <=> (3R)-3-Hydroxyoctadecanoyl-[acyl-carrier protein] + NADP+ (R07763, EC 1.1.1.100). Catalysed by 3-oxoacyl-[acyl-carrier protein] reductase: STRMOE7_02910, STRMOE7_04825, STRMOE7_05765, STRMOE7_08940, STRMOE7_10100, STRMOE7_25755, STRMOE7_29715, STRMOE7_30900, STRMOE7_34755, STRMOE7_35130.
  Octanoic acid <=> [Lipoyl-carrier protein E2]-N6-octanoyl-L-lysine. ATP + Octanoic acid + Lipoyl-carrier protein E2 <=> [Lipoyl-carrier protein E2]-N6-octanoyl-L-lysine + AMP + Diphosphate (R12429, EC 6.3.1.20). Catalysed by lipoate---protein ligase: STRMOE7_30960.
  Retinol <=> Retinal. Retinol + NAD+ <=> Retinal + NADH + H+ (R02124, EC 1.1.1.1). Catalysed by S-(hydroxymethyl)glutathione dehydrogenase / alcohol dehydrogenase: STRMOE7_09285, STRMOE7_12355; alcohol dehydrogenase, propanol-preferring: STRMOE7_02105, STRMOE7_04570.
  CoA <=> Acyl-carrier protein. CoA + Apo-[acyl-carrier protein] <=> Adenosine 3',5'-bisphosphate + Acyl-carrier protein (R01625, EC 2.7.8.7, 2.7.8.-). Catalysed by holo-[acyl-carrier protein] synthase: STRMOE7_17440; enterobactin synthetase component D / holo-[acyl-carrier protein] synthase: STRMOE7_29645; 4'-phosphopantetheinyl transferase: STRMOE7_04670.
  Acyl-carrier protein <=> Pantetheine 4'-phosphate. Acyl-carrier protein + H2O <=> Pantetheine 4'-phosphate + Apo-[acyl-carrier protein] (R01623, EC 3.1.4.14). Catalysed by [acyl-carrier-protein] phosphodiesterase: STRMOE7_29650.
  Hexadecanoyl-[acp] <=> Hexadecenoyl-[acyl-carrier protein]. Hexadecanoyl-[acp] + 2 Reduced ferredoxin + Oxygen + 2 H+ <=> Hexadecenoyl-[acyl-carrier protein] + 2 Oxidized ferredoxin + 2 H2O (R08161, EC 1.14.19.2). Catalysed by acyl-[acyl-carrier protein] desaturase: STRMOE7_14025.
  Acetoacetyl-CoA <=> (S)-3-Hydroxybutanoyl-CoA. (S)-3-Hydroxybutanoyl-CoA + NADP+ <=> Acetoacetyl-CoA + NADPH + H+ (R01976, EC 1.1.1.157). Catalysed by 3-hydroxybutyryl-CoA dehydrogenase: STRMOE7_08540, STRMOE7_26375, STRMOE7_31110.
  (S)-3-Hydroxybutanoyl-CoA <=> (R)-3-Hydroxybutanoyl-CoA (R03276, EC 5.1.2.3). Catalysed by 3-hydroxyacyl-CoA dehydrogenase / enoyl-CoA hydratase / 3-hydroxybutyryl-CoA epimerase: STRMOE7_31700.
  3-Oxopropanoate <=> beta-Alanine. beta-Alanine + 2-Oxoglutarate <=> 3-Oxopropanoate + L-Glutamate (R00908, EC 2.6.1.19, 2.6.1.55). Catalysed by 4-aminobutyrate aminotransferase: STRMOE7_30935; 4-aminobutyrate aminotransferase / (S)-3-amino-2-methylpropionate transaminase / 5-aminovalerate transaminase: STRMOE7_27715; taurine---2-oxoglutarate transaminase: STRMOE7_18715.
  Propanoyl-CoA <=> Propanoyl phosphate. Propanoyl-CoA + Orthophosphate <=> Propanoyl phosphate + CoA (R00921, EC 2.3.1.8). Catalysed by phosphate acetyltransferase: STRMOE7_26585.
  Methylmalonate <=> (R)-Methylmalonyl-CoA. Methylmalonate + CoA + ATP <=> (R)-Methylmalonyl-CoA + AMP + Diphosphate (R03383, EC 6.2.1.-). Catalysed by malonyl-CoA/methylmalonyl-CoA synthetase: STRMOE7_06095.
  Propanoyl-CoA <=> 2-Methylacetoacetyl-CoA. Propanoyl-CoA + Acetyl-CoA <=> CoA + 2-Methylacetoacetyl-CoA (R00927, EC 2.3.1.16). Catalysed by acetyl-CoA acyltransferase: STRMOE7_04820, STRMOE7_12490, STRMOE7_12390, STRMOE7_29480.
  Propanoyl-CoA <=> Enzyme N6-(S-propyldihydrolipoyl)lysine. Propanoyl-CoA + Enzyme N6-(dihydrolipoyl)lysine <=> CoA + Enzyme N6-(S-propyldihydrolipoyl)lysine (R10998, EC 2.3.1.168). Catalysed by 2-oxoisovalerate dehydrogenase E2 component (dihydrolipoyl transacylase): STRMOE7_19510, STRMOE7_19585.
  2,5-Dichloro-4-oxohex-2-enedioate <=> 2,5-Dichloro-carboxymethylenebut-2-en-4-olide. 2,5-Dichloro-carboxymethylenebut-2-en-4-olide + H2O <=> 2,5-Dichloro-4-oxohex-2-enedioate (R06835, EC 3.1.1.45). Catalysed by carboxymethylenebutenolidase: STRMOE7_35770.
  Fumarate <=> L-Aspartate. L-Aspartate <=> Fumarate + Ammonia (R00490, EC 4.3.1.1). Catalysed by aspartate ammonia-lyase: STRMOE7_04955.
  L-Glutamate <=> L-Glutamine. L-Glutamine + H2O <=> L-Glutamate + Ammonia (R00256, EC 3.5.1.2, 6.3.5.5). Catalysed by glutaminase: STRMOE7_25830; carbamoyl-phosphate synthase large subunit: carB; carbamoyl-phosphate synthase small subunit: STRMOE7_07970; phosphoribosylformylglycinamidine synthase subunit PurQ / glutaminase: STRMOE7_18630.
  L-Glutamate <=> D-Glutamate (R00260, EC 5.1.1.3). Catalysed by glutamate racemase: STRMOE7_07190.
  2-Oxoglutarate <=> L-Glutamate. 2 L-Glutamate + NADP+ <=> L-Glutamine + 2-Oxoglutarate + NADPH + H+ (R00114, EC 1.4.1.13). Catalysed by glutamate synthase (NADPH) large chain: STRMOE7_10915; glutamate synthase (NADPH) small chain: gltD.
  L-Glutamate <=> (S)-1-Pyrroline-5-carboxylate. (S)-1-Pyrroline-5-carboxylate + NAD+ + 2 H2O <=> L-Glutamate + NADH + H+ (R00707, EC 1.2.1.88). Catalysed by 1-pyrroline-5-carboxylate dehydrogenase: STRMOE7_27105.
  2-Oxoglutarate <=> L-Glutamate. L-Glutamate + NAD+ + H2O <=> 2-Oxoglutarate + Ammonia + NADH + H+ (R00243, EC 1.4.1.2). Catalysed by glutamate dehydrogenase: STRMOE7_15530.
  Glycine + 2-Oxoglutarate <=> Glyoxylate + L-Glutamate. Glycine + H2O + Oxygen <=> Glyoxylate + Ammonia + Hydrogen peroxide (R00366, EC 1.4.3.3). Catalysed by D-amino-acid oxidase: STRMOE7_31745.
  Glyoxylate <=> 2-Hydroxy-3-oxopropanoate. 2 Glyoxylate <=> 2-Hydroxy-3-oxopropanoate + CO2 (R00013, EC 4.1.1.47). Catalysed by tartronate-semialdehyde synthase: STRMOE7_30395, STRMOE7_35085.
  (4R)-4-Hydroxy-2-oxoglutarate <=> L-erythro-4-Hydroxyglutamate. L-erythro-4-Hydroxyglutamate + 2-Oxoglutarate <=> (4R)-4-Hydroxy-2-oxoglutarate + L-Glutamate (R05052, EC 2.6.1.1). Catalysed by aspartate aminotransferase: STRMOE7_04700, STRMOE7_17745.
  L-erythro-4-Hydroxyglutamate <=> L-1-Pyrroline-3-hydroxy-5-carboxylate. L-1-Pyrroline-3-hydroxy-5-carboxylate + NAD+ + 2 H2O <=> L-erythro-4-Hydroxyglutamate + NADH + H+ (R04444, EC 1.2.1.88). Catalysed by 1-pyrroline-5-carboxylate dehydrogenase: STRMOE7_27105.
  L-erythro-4-Hydroxyglutamate <=> L-1-Pyrroline-3-hydroxy-5-carboxylate. L-1-Pyrroline-3-hydroxy-5-carboxylate + NADP+ + 2 H2O <=> L-erythro-4-Hydroxyglutamate + NADPH + H+ (R04445, EC 1.2.1.88). Catalysed by 1-pyrroline-5-carboxylate dehydrogenase: STRMOE7_27105.
  L-erythro-4-Hydroxyglutamate <=> L-4-Hydroxyglutamate semialdehyde. L-erythro-4-Hydroxyglutamate + NADH + H+ <=> L-4-Hydroxyglutamate semialdehyde + NAD+ + H2O (R05051, EC 1.2.1.88). Catalysed by 1-pyrroline-5-carboxylate dehydrogenase: STRMOE7_27105.
  Glyoxylate <=> Glycolate. Glycolate + Acceptor <=> Glyoxylate + Reduced acceptor (R00476, EC 1.1.99.14). Catalysed by glycolate dehydrogenase FAD-linked subunit: STRMOE7_15195.
  Hydroxypyruvate <=> 2-Hydroxy-3-oxopropanoate (R01394, EC 5.3.1.22). Catalysed by hydroxypyruvate isomerase: STRMOE7_30405, STRMOE7_35090.
  Glycine <=> L-2-Amino-3-oxobutanoic acid. Acetyl-CoA + Glycine <=> CoA + L-2-Amino-3-oxobutanoic acid (R00371, EC 2.3.1.29). Catalysed by glycine C-acetyltransferase: STRMOE7_05320.
  Glycine <=> L-Threonine. L-Threonine <=> Glycine + Acetaldehyde (R00751, EC 4.1.2.48). Catalysed by threonine aldolase: STRMOE7_07430.
  L-Threonine <=> L-2-Amino-3-oxobutanoic acid. L-Threonine + NAD+ <=> L-2-Amino-3-oxobutanoic acid + NADH + H+ (R01465, EC 1.1.1.103). Catalysed by threonine 3-dehydrogenase: STRMOE7_05325.
  (S)-Lactate <=> Acetate. (S)-Lactate + Oxygen <=> Acetate + CO2 + H2O (R00319, EC 1.13.12.4). Catalysed by lactate 2-monooxygenase: STRMOE7_33315.
  Acetate <=> Acetyl-CoA. ATP + Acetate + CoA <=> ADP + Acetyl-CoA + Orthophosphate (R00229, EC 6.2.1.13). Catalysed by acetate---CoA ligase (ADP-forming): STRMOE7_17210.
  Acetate <=> Acetyl adenylate. ATP + Acetate <=> Diphosphate + Acetyl adenylate (R00316, EC 6.2.1.1). Catalysed by acetyl-CoA synthetase: STRMOE7_21590, STRMOE7_28905.
  Acetyl adenylate <=> Acetyl-CoA. Acetyl adenylate + CoA <=> AMP + Acetyl-CoA (R00236, EC 6.2.1.1). Catalysed by acetyl-CoA synthetase: STRMOE7_21590, STRMOE7_28905.
  Acetaldehyde <=> Acetate. Acetaldehyde + NAD+ + H2O <=> Acetate + NADH + H+ (R00710, EC 1.2.1.3). Catalysed by aldehyde dehydrogenase (NAD+): STRMOE7_09290, STRMOE7_12450, STRMOE7_21880, STRMOE7_24350, STRMOE7_31270.
  Acetaldehyde <=> Acetate. Acetaldehyde + NADP+ + H2O <=> Acetate + NADPH + H+ (R00711, EC 1.2.1.-). Catalysed by aldehyde dehydrogenase: STRMOE7_34135.
  Acetyl phosphate <=> Acetate. Acetyl phosphate + H2O <=> Acetate + Orthophosphate (R00317, EC 3.6.1.7). Catalysed by acylphosphatase: STRMOE7_09400, STRMOE7_27410.
  Pyruvate <=> Acetyl-CoA. Pyruvate + CoA + NAD+ <=> Acetyl-CoA + CO2 + NADH + H+ (R00209, EC 1.2.1.104). Catalysed by pyruvate dehydrogenase E1 component: STRMOE7_11705, STRMOE7_12775; dihydrolipoyl dehydrogenase: STRMOE7_11690.
  Pyruvate <=> (R)-Lactate. (R)-Lactate + NAD+ <=> Pyruvate + NADH + H+ (R00704, EC 1.1.1.28). Catalysed by D-lactate dehydrogenase: STRMOE7_11395.
  Pyruvate <=> L-Cysteine. L-Cysteine + H2O <=> Hydrogen sulfide + Pyruvate + Ammonia (R00782, EC 4.4.1.1, 4.4.1.13). Catalysed by cystathionine gamma-lyase: STRMOE7_20120; cysteine-S-conjugate beta-lyase: STRMOE7_03090, STRMOE7_04505.
  L-Cystine <=> Thiocysteine. L-Cystine + H2O <=> Pyruvate + Ammonia + Thiocysteine (R02408, EC 4.4.1.1, 4.4.1.13). Catalysed by cystathionine gamma-lyase: STRMOE7_20120; cysteine-S-conjugate beta-lyase: STRMOE7_03090, STRMOE7_04505.
  L-Cysteate <=> 3-Sulfopyruvate. L-Cysteate + 2-Oxoglutarate <=> 3-Sulfopyruvate + L-Glutamate (R02433, EC 2.6.1.1). Catalysed by aspartate aminotransferase: STRMOE7_04700, STRMOE7_17745.
  D-Alanine <=> D-Alanyl-D-alanine. ATP + 2 D-Alanine <=> ADP + Orthophosphate + D-Alanyl-D-alanine (R01150, EC 6.3.2.4). Catalysed by D-alanine-D-alanine ligase: STRMOE7_27320, STRMOE7_30315.
  Pyruvate <=> Mercaptopyruvate. Mercaptopyruvate + Thioredoxin <=> Hydrogen sulfide + Pyruvate + Thioredoxin disulfide (R03105, EC 2.8.1.2). Catalysed by thiosulfate/3-mercaptopyruvate sulfurtransferase: STRMOE7_22595, STRMOE7_28495.
  L-Cysteine <=> D-Cysteine (R00903, EC 5.1.1.10). Catalysed by amino-acid racemase: STRMOE7_01070.
  Pyruvate <=> Acetate. Pyruvate + Ubiquinone + H2O <=> Acetate + Ubiquinol + CO2 (R03145, EC 1.2.5.1). Catalysed by pyruvate dehydrogenase (quinone): STRMOE7_03590, STRMOE7_30200.
  3-Sulfinylpyruvate <=> 3-Sulfino-L-alanine. 3-Sulfino-L-alanine + 2-Oxoglutarate <=> 3-Sulfinylpyruvate + L-Glutamate (R02619, EC 2.6.1.1). Catalysed by aspartate aminotransferase: STRMOE7_04700, STRMOE7_17745.
  L-Cysteine + [Enzyme]-cysteine <=> [Enzyme]-S-sulfanylcysteine. [Enzyme]-cysteine + L-Cysteine <=> [Enzyme]-S-sulfanylcysteine + L-Alanine (R07460, EC 2.8.1.7). Catalysed by cysteine desulfurase: STRMOE7_11565, STRMOE7_26915.
  3-Sulfino-L-alanine <=> Hypotaurine. 3-Sulfino-L-alanine <=> Hypotaurine + CO2 (R02466, EC 4.1.1.15). Catalysed by glutamate decarboxylase: STRMOE7_21895.
  Taurine <=> L-Cysteate. L-Cysteate <=> Taurine + CO2 (R01682, EC 4.1.1.15). Catalysed by glutamate decarboxylase: STRMOE7_21895.
  Taurine <=> Sulfoacetaldehyde. Taurine + 2-Oxoglutarate <=> Sulfoacetaldehyde + L-Glutamate (R01684, EC 2.6.1.55). Catalysed by taurine---2-oxoglutarate transaminase: STRMOE7_18715.
  Mercaptopyruvate <=> L-Cysteine. L-Cysteine + 2-Oxoglutarate <=> Mercaptopyruvate + Glutamate (R00896, EC 2.6.1.1). Catalysed by aspartate aminotransferase: STRMOE7_04700, STRMOE7_17745.
  Phosphoenolpyruvate <=> Pyruvate. Nucleoside triphosphate + Pyruvate <=> NDP + Phosphoenolpyruvate (R02320, EC 2.7.1.40). Catalysed by pyruvate kinase: STRMOE7_10805, STRMOE7_26575.
  Phosphoenolpyruvate <=> Enolpyruvoyl-2-diphospho-5'-guanosine. Phosphoenolpyruvate + GTP <=> Enolpyruvoyl-2-diphospho-5'-guanosine + Diphosphate (R12646, EC 2.7.7.105). Catalysed by 2-phospho-L-lactate/phosphoenolpyruvate guanylyltransferase: STRMOE7_27305.
  Enolpyruvoyl-2-diphospho-5'-guanosine <=> Dehydro coenzyme F420-0. Enolpyruvoyl-2-diphospho-5'-guanosine + 7,8-Didemethyl-8-hydroxy-5-deazariboflavin <=> GMP + Dehydro coenzyme F420-0 (R12648, EC 2.7.8.28). Catalysed by LPPG:FO 2-phospho-L-lactate transferase: STRMOE7_15720.
  Dehydro coenzyme F420-0 <=> Coenzyme F420-0. Coenzyme F420-0 + FMN <=> Dehydro coenzyme F420-0 + Reduced FMN (R12720, EC 1.3.8.17). Catalysed by dehydro coenzyme F420 reductase / coenzyme F420-0:L-glutamate ligase / coenzyme F420-1:gamma-L-glutamate ligase: STRMOE7_15725.
  Oxaloacetate <=> L-Aspartate. L-Aspartate + H2O + Oxygen <=> Oxaloacetate + Ammonia + Hydrogen peroxide (R00357, EC 1.4.3.16). Catalysed by L-aspartate oxidase: STRMOE7_22075.
  2-Oxoglutarate <=> Succinyl-CoA. 2-Oxoglutarate + CoA + NAD+ <=> Succinyl-CoA + CO2 + NADH + H+ (R08549, EC 1.2.1.105). Catalysed by dihydrolipoyl dehydrogenase: STRMOE7_11690; multifunctional 2-oxoglutarate metabolism enzyme: kgd.
  D-Glutamate <=> D-Glutamine. D-Glutamine + H2O <=> D-Glutamate + Ammonia (R01579, EC 3.5.1.2). Catalysed by glutaminase: STRMOE7_25830; phosphoribosylformylglycinamidine synthase subunit PurQ / glutaminase: STRMOE7_18630.
  L-Glutamine <=> D-Glutamine (R00579, EC 5.1.1.10). Catalysed by amino-acid racemase: STRMOE7_01070.
  (3S)-Citramalyl-CoA <=> (S)-2-Methylmalate. Succinyl-CoA + (S)-2-Methylmalate <=> Succinate + (3S)-Citramalyl-CoA (R03154, EC 2.8.3.22). Catalysed by itaconate CoA-transferase: STRMOE7_03415.
  trans,trans-Farnesyl diphosphate <=> (1E,4S,5E,7R)-Germacra-1(10),5-dien-11-ol. trans,trans-Farnesyl diphosphate + H2O <=> (1E,4S,5E,7R)-Germacra-1(10),5-dien-11-ol + Diphosphate (R07647, EC 4.2.3.22). Catalysed by germacradienol/geosmin synthase: STRMOE7_21145.
  5'-Methylthioadenosine <=> 5'-S-Methyl-5'-thioinosine. 5'-Methylthioadenosine + H2O <=> 5'-S-Methyl-5'-thioinosine + Ammonia (R09660, EC 3.5.4.31). Catalysed by 5-methylthioadenosine/S-adenosylhomocysteine deaminase: STRMOE7_25060.
  2-Methylpropanoyl-CoA <=> 2-Methylprop-2-enoyl-CoA. 2-Methylpropanoyl-CoA + Acceptor <=> 2-Methylprop-2-enoyl-CoA + Reduced acceptor (R02661, EC 1.3.8.5, 1.3.8.7). Catalysed by acyl-CoA dehydrogenase: STRMOE7_04680, STRMOE7_09160, STRMOE7_29320, STRMOE7_33745; short-chain 2-methylacyl-CoA dehydrogenase: STRMOE7_14480.
  2-Methylprop-2-enoyl-CoA <=> (S)-3-Hydroxyisobutyryl-CoA. 2-Methylprop-2-enoyl-CoA + H2O <=> (S)-3-Hydroxyisobutyryl-CoA (R04224, EC 4.2.1.17). Catalysed by enoyl-CoA hydratase: STRMOE7_26735; 3-hydroxyacyl-CoA dehydrogenase / enoyl-CoA hydratase / 3-hydroxybutyryl-CoA epimerase: STRMOE7_31700.
  (S)-3-Hydroxyisobutyrate <=> (S)-Methylmalonate semialdehyde. (S)-3-Hydroxyisobutyrate + NAD+ <=> (S)-Methylmalonate semialdehyde + NADH + H+ (R05066, EC 1.1.1.31). Catalysed by 3-hydroxyisobutyrate dehydrogenase: STRMOE7_12870.
  (S)-Methylmalonate semialdehyde <=> Propanoyl-CoA. (S)-Methylmalonate semialdehyde + CoA + NAD+ <=> Propanoyl-CoA + CO2 + NADH + H+ (R00935, EC 1.2.1.27). Catalysed by malonate-semialdehyde dehydrogenase (acetylating) / methylmalonate-semialdehyde dehydrogenase: STRMOE7_14260.
  (S)-Methylmalonate semialdehyde <=> Methylmalonate. (S)-Methylmalonate semialdehyde + NAD+ + H2O <=> Methylmalonate + NADH + H+ (R03869, EC 1.2.1.3). Catalysed by aldehyde dehydrogenase (NAD+): STRMOE7_09290, STRMOE7_12450, STRMOE7_21880, STRMOE7_24350, STRMOE7_31270.
  (S)-Methylmalonate semialdehyde <=> L-3-Aminoisobutanoate. L-3-Aminoisobutanoate + 2-Oxoglutarate <=> (S)-Methylmalonate semialdehyde + L-Glutamate (R04188, EC 2.6.1.22). Catalysed by 4-aminobutyrate aminotransferase / (S)-3-amino-2-methylpropionate transaminase / 5-aminovalerate transaminase: STRMOE7_27715.
  2-Methylpropanoyl-CoA <=> [Dihydrolipoyllysine-residue (2-methylpropanoyl)transferase] S-(2-methylpropanoyl)dihydrolipoyllysine. 2-Methylpropanoyl-CoA + Enzyme N6-(dihydrolipoyl)lysine <=> CoA + [Dihydrolipoyllysine-residue (2-methylpropanoyl)transferase] S-(2-methylpropanoyl)dihydrolipoyllysine (R02662, EC 2.3.1.168). Catalysed by 2-oxoisovalerate dehydrogenase E2 component (dihydrolipoyl transacylase): STRMOE7_19510, STRMOE7_19585.
  Phenylpyruvate <=> 2-Hydroxyphenylacetate. Phenylpyruvate + Oxygen <=> 2-Hydroxyphenylacetate + CO2 (R01372, EC 1.13.11.27). Catalysed by 4-hydroxyphenylpyruvate dioxygenase: STRMOE7_15200.
  2-Phenylacetamide <=> Phenylacetic acid. 2-Phenylacetamide + H2O <=> Phenylacetic acid + Ammonia (R02540, EC 3.5.1.4). Catalysed by amidase: STRMOE7_00645, STRMOE7_09250, STRMOE7_28295, STRMOE7_30910, STRMOE7_31660.
  2,5-Dihydroxybenzoate <=> Maleylpyruvate. 2,5-Dihydroxybenzoate + Oxygen <=> Maleylpyruvate (R02656, EC 1.13.11.4). Catalysed by gentisate 1,2-dioxygenase: STRMOE7_14905.
  Maleylpyruvate <=> 3-Fumarylpyruvate (R03868, EC 5.2.1.4). Catalysed by maleylpyruvate isomerase: STRMOE7_03680, STRMOE7_04695, STRMOE7_06560, STRMOE7_10585.
  L-Phenylalanine <=> 2-Phenylacetamide. L-Phenylalanine + Oxygen <=> 2-Phenylacetamide + CO2 (R00698, EC 1.11.1.21). Catalysed by catalase-peroxidase: STRMOE7_02505, STRMOE7_36415.
  L-Phenylalanine <=> Phenethylamine. L-Phenylalanine <=> Phenethylamine + CO2 (R00699, EC 4.1.1.28). Catalysed by aromatic-L-amino-acid/L-tryptophan decarboxylase: STRMOE7_14900.

This pathway is Metabolic pathways - Streptomyces sp. MOE7.
KEGG pathway stro01100
